AGORA 1.03 Pseudomonas aeruginosa NCGM2.S1: CoA synthesis
Organism: Pseudomonas aeruginosa NCGM2.S1
11 reactions and 12 genes.

1. 3-methyl-2-oxobutanoate hydroxymethyltransferase (MOHMT), EC 2.1.2.11
   3-methyl-2-oxobutanoate + H2O + 5,10-Methylenetetrahydrofolate -> 2-Dehydropantoate + 5,6,7,8-Tetrahydrofolate  (cytosol)
   Genes: 1089456.5.peg.808 or 1089456.5.peg.2471

2. 2 dehydropantoate 2 reductase (DPRr)
   2-Dehydropantoate + H+ + NADPH <-> NADP+ + (R)-Pantoate  (cytosol)
   Genes: (1089456.5.peg.2634 or 1089456.5.peg.1199) or 1089456.5.peg.888

3. pantothenate synthase (PANTS), EC 6.3.2.1
   beta-alanine + ATP + (R)-Pantoate -> AMP + H+ + (R)-Pantothenate + Diphosphate  (cytosol)
   Genes: 1089456.5.peg.807

4. Pantothenate Kinase (PNTK), EC 2.7.1.33
   ATP + (R)-Pantothenate -> D-4-Phosphopantothenate + ADP + H+  (cytosol)
   Genes: 1089456.5.peg.5510

5. Phosphopantothenate-Cysteine Ligase (PPNCL3), EC 6.3.2, 6.3.2.5
   D-4-Phosphopantothenate + ATP + L-cysteine -> N-((R)-4-Phosphopantothenoyl)-L-cysteine + AMP + H+ + Diphosphate  (cytosol)
   Genes: 1089456.5.peg.6068

6. Phosphopantothenoylcysteine Decarboxylase (PPCDC), EC 4.1.1.36
   N-((R)-4-Phosphopantothenoyl)-L-cysteine + H+ -> CO2 + Pantetheine 4-phosphate  (cytosol)
   Genes: 1089456.5.peg.6068 and 1089456.5.peg.6068

7. Phosphopantetheine Adenylyltransferase (Ec 2.7.7.3) (PTPAT)
   ATP + H+ + Pantetheine 4-phosphate -> Dephospho-CoA + Diphosphate  (cytosol)
   Genes: 1089456.5.peg.5819

8. Dephospho Coenzyme A Kinase (DPCOAK), EC 2.7.1.24
   ATP + Dephospho-CoA -> ADP + CoA + H+  (cytosol)
   Genes: 1089456.5.peg.1063

9. (R)-4-Phosphopantothenate:L-Cysteine Ligase Ec:6.3.2.5 (r0671)
   D-4-Phosphopantothenate + CTP + L-cysteine -> N-((R)-4-Phosphopantothenoyl)-L-cysteine + CMP + H+ + Diphosphate  (cytosol)
   Genes: 1089456.5.peg.6068

10. acyl-carrier protein synthase (ACPS1), EC 2.7.8.7
   apoprotein + CoA -> acyl carrier protein + H+ + adenosine 3,5-bismonophosphate(4-)  (cytosol)
   Genes: 1089456.5.peg.2020

11. [acyl-carrier-protein] phosphodiesterase (ACPpds), EC 3.1.4.14
   acyl carrier protein + H2O -> apoprotein + H+ + Pantetheine 4-phosphate  (cytosol)
   Genes: 1089456.5.peg.1244

Genes: 1089456.5.peg.2020, 1089456.5.peg.1244, 1089456.5.peg.1063, 1089456.5.peg.2634, 1089456.5.peg.1199, 1089456.5.peg.888, 1089456.5.peg.808, 1089456.5.peg.2471, 1089456.5.peg.807, 1089456.5.peg.5510, 1089456.5.peg.6068, 1089456.5.peg.5819